SRR9220338.asm1 (Gibbons-Lab/2021_microbiome_course_data): Transport, solvent extrusion
Organism: an organism or community that the file does not name
18 reactions and 10 genes.
The model file names no subsystems; reactions are grouped by the subsystem or pathway that their identifiers have in BiGG, VMH, KEGG or MetaCyc, so a group may be only a fragment of its pathway.

1. Ampicilin  transport out via proton antiport TtgABC system  cytoplasmexternal (APCt5)
   Ampicillin [cytosol] + H+ [periplasm] -> Ampicillin [extracellular space] + H+ [cytosol]
   Genes: (k141_173_10 and k141_243_17 and k141_243_18) or (k141_93_28 and k141_93_29 and k141_93_30)

2. Ampicilin  transport out via proton antiport TtgABC system  periplasmexternal (APCt6)
   Ampicillin [periplasm] + H+ [periplasm] -> Ampicillin [extracellular space] + H+ [cytosol]
   Genes: (k141_173_10 and k141_243_17 and k141_243_18) or (k141_93_28 and k141_93_29 and k141_93_30)

3. Chloramphenicol extrusion (CMt2ex)
   Chloramphenicol [cytosol] + H+ [periplasm] -> Chloramphenicol [extracellular space] + H+ [cytosol]
   Genes: (k141_173_10 and k141_243_17 and k141_243_18) or (k141_93_28 and k141_93_29 and k141_93_30)

4. Chloramphenicol extrusion via ABC system (CMtexabc)
   ATP [cytosol] + Chloramphenicol [cytosol] + H2O [cytosol] -> ADP [cytosol] + Chloramphenicol [extracellular space] + H+ [cytosol] + Phosphate [cytosol]
   Genes: k141_221_10

5. Formaldehyde extrusion pump (FALDep)
   Formaldehyde [cytosol] + H+ [periplasm] -> Formaldehyde [extracellular space] + H+ [cytosol]
   Genes: k141_105_18 and k141_243_18

6. Formaldehyde extrusion  pp (FALDtpp2)
   Formaldehyde [cytosol] + H+ [periplasm] -> Formaldehyde [periplasm] + H+ [cytosol]
   Genes: k141_81_19

7. Indole transport out via proton antiport  cytosolexternal (INDOLEt5)
   H+ [periplasm] + Indole [cytosol] -> H+ [cytosol] + Indole [extracellular space]
   Genes: (k141_173_10 and k141_243_17 and k141_243_18) or (k141_93_28 and k141_93_29 and k141_93_30)

8. Indole transport out via proton antiport  periplasmexternal (INDOLEt6)
   H+ [periplasm] + Indole [periplasm] -> H+ [cytosol] + Indole [extracellular space]
   Genes: (k141_173_10 and k141_243_17 and k141_243_18) or (k141_93_28 and k141_93_29 and k141_93_30)

9. M xylene  transport out via proton antiport  cytosolexternal (MXYLt5)
   H+ [periplasm] + M-Xylene [cytosol] -> H+ [cytosol] + M-Xylene [extracellular space]
   Genes: (k141_173_10 and k141_243_17 and k141_243_18) or (k141_93_28 and k141_93_29 and k141_93_30)

10. M xylene transport out via proton antiport  periplasmexternal (MXYLt6)
   H+ [periplasm] + M-Xylene [periplasm] -> H+ [cytosol] + M-Xylene [extracellular space]
   Genes: (k141_173_10 and k141_243_17 and k141_243_18) or (k141_93_28 and k141_93_29 and k141_93_30)

11. Phenylethanol extrusiont via ABC system (PEALtabc)
   ATP [cytosol] + H2O [cytosol] + Phenylethyl alcohol [cytosol] -> ADP [cytosol] + H+ [cytosol] + Phenylethyl alcohol [extracellular space] + Phosphate [cytosol]
   Genes: k141_221_10

12. P xylene  transport out via proton antiport  cytosolexternal (PXYLt5)
   H+ [periplasm] + P-methyltoluene [cytosol] -> H+ [cytosol] + P-methyltoluene [extracellular space]
   Genes: (k141_173_10 and k141_243_17 and k141_243_18) or (k141_93_28 and k141_93_29 and k141_93_30)

13. P xylene transport out via proton antiport  periplasmexternal (PXYLt6)
   H+ [periplasm] + P-methyltoluene [periplasm] -> H+ [cytosol] + P-methyltoluene [extracellular space]
   Genes: (k141_173_10 and k141_243_17 and k141_243_18) or (k141_93_28 and k141_93_29 and k141_93_30)

14. Toluene  transport out via proton antiport  cytosolexternal (TOLt5)
   H+ [periplasm] + Toluene [cytosol] -> H+ [cytosol] + Toluene [extracellular space]
   Genes: (k141_173_10 and k141_243_17 and k141_243_18) or (k141_93_28 and k141_93_29 and k141_93_30)

15. Toluene  transport out via proton antiport  cytosolperiplasm (TOLt7)
   H+ [periplasm] + Toluene [cytosol] -> H+ [cytosol] + Toluene [periplasm]
   Genes: k141_256_40

16. Toluene transport out via proton antiport  periplasmexternal (TOLt6)
   H+ [periplasm] + Toluene [periplasm] -> H+ [cytosol] + Toluene [extracellular space]
   Genes: (k141_173_10 and k141_243_17 and k141_243_18) or (k141_93_28 and k141_93_29 and k141_93_30)

17. Tetracycline transport via TtgABC  system (TTRCYCt5)
   H+ [periplasm] + Tetracycline [cytosol] -> H+ [cytosol] + Tetracycline [extracellular space]
   Genes: (k141_173_10 and k141_243_17 and k141_243_18) or (k141_93_28 and k141_93_29 and k141_93_30)

18. Tetracycline Efflux  MSF (TTRCYCt7pp)
   H+ [periplasm] + Tetracycline [cytosol] -> H+ [cytosol] + Tetracycline [periplasm]
   Genes: k141_256_40

Genes: k141_173_10, k141_243_17, k141_243_18, k141_93_28, k141_93_29, k141_93_30, k141_221_10, k141_105_18, k141_81_19, k141_256_40